Cofactor and Prosthetic Group Biosynthesis in Spiroplasma culicicola AES 1
Subsystem of EMBL GEMs Spiroplasma culicicola AES 1, a genome-scale metabolic model of Spiroplasma culicicola AES 1. It holds 43 reactions and 29 genes.
The model file names no subsystems; reactions are grouped by the subsystem or pathway that their identifiers have in BiGG, VMH, KEGG or MetaCyc, so a group may be only a fragment of its pathway.

1. Cobinamide adenyltransferase, EC 2.5.1.17
   ATP + Cobinamide + H+ <-> Adenosyl cobinamide + Inorganic triphosphate  (cytosol)
   Genes: WP_025363489.1

2. Cob(I)alamin adenosyltransferase, EC 2.5.1.17
   ATP + Cob(I)alamin + H+ <-> Adenosylcobalamin + Inorganic triphosphate  (cytosol)
   Genes: WP_025363489.1

3. Cobinamide adenyltransferase
   ATP + Cobinamide + H2O -> Adenosyl cobinamide + Phosphate + Diphosphate  (cytosol)
   Genes: WP_025363489.1

4. Cob(I)alamin adenosyltransferase, EC 2.5.1.17
   ATP + Cob(I)alamin + H2O -> Adenosylcobalamin + Phosphate + Diphosphate  (cytosol)
   Genes: WP_025363489.1

5. Dihydrofolate reductase, EC 1.5.1.3
   7,8-Dihydrofolate + H+ + NADPH <-> NADP+ + 5,6,7,8-Tetrahydrofolate  (cytosol)
   Genes: WP_025363328.1

6. 1-deoxy-D-xylulose 5-phosphate synthase, EC 2.2.1.7
   Glyceraldehyde 3-phosphate + H+ + Pyruvate -> CO2 + 1-deoxy-D-xylulose 5-phosphate  (cytosol)
   Genes: WP_084656564.1

7. 1-deoxy-D-xylulose reductoisomerase, EC 1.1.1.267
   1-deoxy-D-xylulose 5-phosphate + H+ + NADPH -> 2-C-methyl-D-erythritol 4-phosphate + NADP+  (cytosol)
   Genes: WP_053230331.1

8. 2-C-methyl-D-erythritol 4-phosphate cytidylyltransferase, EC 2.7.7.60
   2-C-methyl-D-erythritol 4-phosphate + CTP + H+ -> 4-(cytidine 5'-diphospho)-2-C-methyl-D-erythritol + Diphosphate  (cytosol)
   Genes: WP_025362611.1

9. 4-(cytidine 5'-diphospho)-2-C-methyl-D-erythritol kinase, EC 2.7.1.148
   4-(cytidine 5'-diphospho)-2-C-methyl-D-erythritol + ATP -> 2-phospho-4-(cytidine 5'-diphospho)-2-C-methyl-D-erythritol + ADP + H+  (cytosol)
   Genes: WP_025363618.1

10. 2-C-methyl-D-erythritol 2,4-cyclodiphosphate synthase, EC 4.6.1.12
   2-phospho-4-(cytidine 5'-diphospho)-2-C-methyl-D-erythritol -> 2-C-methyl-D-erythritol 2,4-cyclodiphosphate + CMP  (cytosol)
   Genes: WP_025363602.1

11. 2C-methyl-D-erythritol 2,4 cyclodiphosphate dehydratase
   2-C-methyl-D-erythritol 2,4-cyclodiphosphate + NADH -> 1-hydroxy-2-methyl-2-(E)-butenyl 4-diphosphate + H2O + NAD+  (cytosol)
   Genes: WP_025362884.1

12. 1-hydroxy-2-methyl-2-(E)-butenyl 4-diphosphate reductase (dmpp), EC 1.17.1.2
   H+ + 1-hydroxy-2-methyl-2-(E)-butenyl 4-diphosphate + NADH -> Dimethylallyl diphosphate + H2O + NAD+  (cytosol)
   Genes: WP_025363295.1 or WP_053230324.1

13. Dimethylallyltranstransferase, EC 2.5.1.1
   Dimethylallyl diphosphate + Isopentenyl diphosphate -> Geranyl diphosphate + Diphosphate  (cytosol)

14. Geranyltranstransferase, EC 2.5.1.10
   Geranyl diphosphate + Isopentenyl diphosphate -> Farnesyl diphosphate + Diphosphate  (cytosol)

15. Heme O synthase, EC 2.5.1.-
   Farnesyl diphosphate + H2O + Protoheme -> Heme O + Diphosphate  (cytosol)

16. Octaprenyl pyrophosphate synthase, EC 2.5.1.90
   Farnesyl diphosphate + 5 Isopentenyl diphosphate -> All-trans-Octaprenyl diphosphate + 5 Diphosphate  (cytosol)

17. 1,4-dihydroxy-2-naphthoate octaprenyltransferase
   1,4-Dihydroxy-2-naphthoate + All-trans-Octaprenyl diphosphate -> 2-Demethylmenaquinone 8 + CO2 + H+ + Diphosphate  (cytosol)

18. S-adenosylmethione:2-demethylmenaquinone methyltransferase
   2-Demethylmenaquinone 8 + S-Adenosyl-L-methionine -> S-Adenosyl-L-homocysteine + H+ + Menaquinone 8  (cytosol)
   Genes: WP_025362686.1

19. 1-hydroxy-2-methyl-2-(E)-butenyl 4-diphosphate reductase (ipdp), EC 1.17.1.2
   H+ + 1-hydroxy-2-methyl-2-(E)-butenyl 4-diphosphate + NADH -> H2O + Isopentenyl diphosphate + NAD+  (cytosol)
   Genes: WP_025363295.1 or WP_053230324.1

20. GTP diphosphokinase, EC 2.7.6.5
   ATP + GTP -> AMP + Guanosine 3'-diphosphate 5'-triphosphate + H+  (cytosol)
   Genes: WP_025363056.1

21. Guanosine 3'-diphosphate 5'-triphosphate 3'-diphosphatase, EC 3.1.7.2
   Guanosine 3'-diphosphate 5'-triphosphate + H2O -> GTP + Diphosphate  (cytosol)

22. NAD diphosphatase, EC 3.6.1.9
   H2O + NAD+ -> AMP + 2 H+ + NMN  (cytosol)
   Genes: WP_025362714.1

23. Nicotinamide-nucleotide adenylyltransferase, EC 2.7.7.18
   ATP + H+ + NMN -> NAD+ + Diphosphate  (cytosol)
   Genes: WP_053230329.1

24. NAD kinase, EC 2.7.1.23
   ATP + NAD+ -> ADP + H+ + NADP+  (cytosol)
   Genes: WP_025362850.1

25. NADP phosphatase, EC 3.1.3.-
   H2O + NADP+ -> NAD+ + Phosphate  (cytosol)

26. NAD synthase (nh3), EC 6.3.1.5
   ATP + Deamino-NAD+ + Ammonium -> AMP + H+ + NAD+ + Diphosphate  (cytosol)
   Genes: WP_025362943.1

27. Nicotinamidase, EC 3.5.1.19
   H2O + Nicotinamide -> Nicotinate + Ammonium  (cytosol)
   Genes: WP_025362975.1

28. Nicotinic acid mononucleotide pyrophosphorylase, EC 6.3.4.21
   ATP + H2O + Nicotinate + 5-Phospho-alpha-D-ribose 1-diphosphate -> ADP + Nicotinate D-ribonucleotide + Phosphate + Diphosphate  (cytosol)
   Genes: WP_038648137.1

29. Naphthoate synthase, EC 4.1.3.36
   O-Succinylbenzoyl-CoA -> CoA + 1,4-Dihydroxy-2-naphthoate  (cytosol)

30. Pantothenate kinase, EC 2.7.1.33
   ATP + (R)-Pantothenate -> D-4'-Phosphopantothenate + ADP + H+  (cytosol)
   Genes: WP_025363487.1 or WP_038648051.1

31. Phosphopantothenate-cysteine ligase, EC 6.3.2.5
   D-4'-Phosphopantothenate + CTP + L-Cysteine -> N-((R)-4-Phosphopantothenoyl)-L-cysteine + CMP + H+ + Diphosphate  (cytosol)
   Genes: WP_025363103.1

32. Phosphopantothenoylcysteine decarboxylase, EC 4.1.1.36
   N-((R)-4-Phosphopantothenoyl)-L-cysteine + H+ -> CO2 + Pantetheine 4'-phosphate  (cytosol)
   Genes: WP_025363103.1

33. Pantetheine-phosphate adenylyltransferase, EC 2.7.7.3
   ATP + H+ + Pantetheine 4'-phosphate -> Dephospho-CoA + Diphosphate  (cytosol)
   Genes: WP_025363486.1

34. Dephospho-CoA kinase, EC 2.7.1.24
   ATP + Dephospho-CoA -> ADP + CoA + H+  (cytosol)
   Genes: WP_084656568.1

35. Riboflavin kinase, EC 2.7.1.26
   ATP + Riboflavin -> ADP + FMN + H+  (cytosol)
   Genes: WP_025362994.1 or WP_025363130.1

36. FMN adenylyltransferase, EC 2.7.7.2
   ATP + FMN + H+ -> FAD + Diphosphate  (cytosol)
   Genes: WP_025362994.1 or WP_025363130.1

37. FMN reductase, EC 1.5.1.42
   FMN + H+ + NADH -> Reduced FMN + NAD+  (cytosol)
   Genes: WP_025363467.1

38. Thiamine kinase, EC 2.7.1.89
   ATP + Thiamin -> ADP + H+ + Thiamin monophosphate  (cytosol)

39. Thiamine-phosphate kinase, EC 2.7.4.16
   ATP + Thiamin monophosphate -> ADP + Thiamine diphosphate  (cytosol)
   Genes: WP_025363445.1

40. Pyridoxine 5-phosphate phosphatase, EC 3.1.3.74
   H2O + Pyridoxine 5'-phosphate -> Phosphate + Pyridoxine  (cytosol)
   Genes: WP_025362782.1

41. Pyridoxine kinase, EC 2.7.1.35
   ATP + Pyridoxine -> ADP + H+ + Pyridoxine 5'-phosphate  (cytosol)

42. Pyridoxal kinase, EC 2.7.1.35
   ATP + Pyridoxal -> ADP + H+ + Pyridoxal 5'-phosphate  (cytosol)

43. Pyridoxal 5-phosphate phosphatase, EC 3.1.3.74
   H2O + Pyridoxal 5'-phosphate -> Phosphate + Pyridoxal  (cytosol)
   Genes: WP_025362782.1 or WP_084656514.1